One subsystem of Path2Models BMID000000142621, a genome-scale metabolic model of Thermacetogenium phaeum (strain ATCC BAA-254 / DSM 12270 / PB): 19 reactions and 50 genes.
The model assigns no subsystems; reactions are grouped by the KEGG pathway of their KEGG reaction, so a group may be only a fragment of its pathway. Arrows are two-way because the pipeline did not curate directions.

- CoA + acetyl phosphate(2-) ⇌ acetyl-CoA(4-) + phosphate in the intracellular. acetyl-CoA:phosphate acetyltransferase (EC 2.3.1.8), encoded by Tph_c10080. KEGG R00230.
- H(+) + malonyl-CoA(5-) + ADP + phosphate ⇌ acetyl-CoA(4-) + ATP + bicarbonate in the intracellular. Acetyl-CoA:carbon-dioxide ligase (ADP-forming) (EC 6.4.1.2), encoded by Tph_c13690 or Tph_c13700 or Tph_c16370. KEGG R00742.
- pyruvate + ATP + bicarbonate ⇌ H(+) + oxaloacetate + ADP + phosphate in the intracellular. Pyruvate:carbon-dioxide ligase (ADP-forming) (EC 6.4.1.1), encoded by Tph_c16380. KEGG R00344.
- H(+) + CO(2) + reduced ferredoxin + acetyl-CoA(4-) ⇌ CoA + oxidized ferredoxin + pyruvate in the intracellular. pyruvate:ferredoxin 2-oxidoreductase (CoA-acetylating) (EC 1.2.7.-, 1.2.7.1), encoded by Tph_c09600 or Tph_c17180 or Tph_c19620 or Tph_c19640 or Tph_c19650. KEGG R01196.
- 2 H(+) + CO(2) + 2 reduced ferredoxin + succinyl-CoA(5-) ⇌ CoA + 2 oxidized ferredoxin + 2-oxoglutarate in the intracellular. 2-oxoglutarate:ferredoxin oxidoreductase (decarboxylating) (EC 1.2.7.3), encoded by Tph_c17670 or Tph_c23850 or Tph_c23860 or Tph_c23870 or Tph_c28870 or Tph_c28880 or Tph_c28890 or Tph_c28900 or Tph_c17180. KEGG R01197.
- CO(2) + 2-oxoglutarate + NADPH ⇌ NADP(+) + isocitrate(3-) in the intracellular. Isocitrate:NADP+ oxidoreductase (decarboxylating) (EC 1.1.1.42), encoded by Tph_c09030. KEGG R00267.
- (6R)-5,10-methylenetetrahydrofolate + NADP(+) ⇌ (6R)-5,10-methenyltetrahydrofolate + NADPH in the intracellular. 5,10-methylenetetrahydrofolate:NADP+ oxidoreductase (EC 1.5.1.5), encoded by Tph_c16310 or Tph_c16320. KEGG R01220.
- H2O + (6R)-5,10-methenyltetrahydrofolate ⇌ H(+) + 10-formyltetrahydrofolate(2-) in the intracellular. 5,10-Methenyltetrahydrofolate 5-hydrolase (decyclizing) (EC 3.5.4.9, 6.3.4.3), encoded by Tph_c16310 or Tph_c16320. KEGG R01655.
- ATP + formate + (6S)-5,6,7,8-tetrahydrofolate ⇌ 10-formyltetrahydrofolate(2-) + ADP + phosphate in the intracellular. Formate:tetrahydrofolate ligase (ADP-forming) (EC 3.5.4.9, 6.3.4.3), encoded by Tph_c08280 or Tph_c26780 or Tph_c08490 or Tph_c08500. KEGG R00943.
- formate + NADP(+) ⇌ CO(2) + NADPH in the intracellular. formate:NADP+ oxidoreductase (EC 1.2.1.2, 1.2.1.43), encoded by Tph_c08060 or Tph_c15380 or Tph_c15390 or Tph_c15400 or Tph_c15410 or Tph_c18420 or Tph_c21680 or Tph_c26260 or Tph_c27290. KEGG R00134.
- CO(2) + reduced ferredoxin ⇌ oxidized ferredoxin + H2O + carbon monoxide(1+) in the intracellular. carbon-monoxide,water:ferredoxin oxidoreductase (EC 1.2.7.4), encoded by Tph_c05720 or Tph_c05730 or Tph_c13580 or Tph_c15180. KEGG R07157.
- (6S)-5,6,7,8-tetrahydrofolate + acetyl-CoA(4-) ⇌ 5-methyltetrahydrofolate(2-) + CoA + carbon monoxide(1+) in the intracellular. Tetrahydrofolate + Acetyl-CoA <=> 5-Methyltetrahydrofolate + CoA + CO (EC 2.3.1.169), encoded by Tph_c15140 or Tph_c15160 or Tph_c15170. KEGG R10243.
- H(+) + NADH(2-) + (6R)-5,10-methylenetetrahydrofolate ⇌ 5-methyltetrahydrofolate(2-) + NAD(+) in the intracellular. 5-methyltetrahydrofolate:NAD+ oxidoreductase (EC 1.5.1.20), encoded by Tph_c15100. KEGG R07168.
- H(+) + 5-methyltetrahydrofolate(2-) + corrinoid ⇌ (6S)-5,6,7,8-tetrahydrofolate + Methyl-Co(III) corrinoid protein in the intracellular. 5-Methyltetrahydrofolate:Corrinoid Co-methyltransferase (EC 2.1.1.-, 2.3.1.169), encoded by Tph_c15130. KEGG R02289.
- pyruvate + ATP + phosphate ⇌ H(+) + diphosphate(3-) + AMP + phosphoenolpyruvate in the intracellular. ATP:pyruvate,phosphate phosphotransferase (EC 2.7.9.1), encoded by Tph_c05800. KEGG R00206.
- H2O + pyruvate + ATP ⇌ 2 H(+) + AMP + phosphoenolpyruvate + phosphate in the intracellular. ATP:pyruvate,water phosphotransferase (EC 2.7.9.2), encoded by Tph_c09390. KEGG R00199.
- acetyl phosphate(2-) + ADP ⇌ acetate + ATP in the intracellular. ATP:acetate phosphotransferase (EC 2.7.2.1, 2.7.2.15), encoded by Tph_c10090. KEGG R00315.
- H(+) + succinate(2-) + FAD ⇌ H(+) + FADH2 + fumarate(2-) in the intracellular. Succinate:(acceptor) oxidoreductase (EC 1.3.5.1, 1.3.99.1), encoded by Tph_c03790 or Tph_c24010. KEGG R00408.
- H2O + fumarate(2-) ⇌ (S)-malate in the intracellular. (S)-malate hydro-lyase (fumarate-forming) (EC 4.2.1.2), encoded by Tph_c03750 or Tph_c03760. KEGG R01082.

Genes: Tph_c17670, Tph_c23850, Tph_c23860, Tph_c23870, Tph_c28870, Tph_c28880, Tph_c28890, Tph_c28900, Tph_c17180, Tph_c03750, Tph_c03760, Tph_c10080, Tph_c10090, Tph_c05800, Tph_c13690, Tph_c13700, Tph_c16370, Tph_c03790, Tph_c24010, Tph_c15100, Tph_c16310, Tph_c16320, Tph_c08280, Tph_c26780, Tph_c08490, Tph_c08500, Tph_c05720, Tph_c05730, Tph_c13580, Tph_c15180, Tph_c09600, Tph_c19620, Tph_c19640, Tph_c19650, Tph_c16380, Tph_c09390, Tph_c09030, Tph_c08060, Tph_c15380, Tph_c15390, Tph_c15400, Tph_c15410, Tph_c18420, Tph_c21680, Tph_c26260, Tph_c27290, Tph_c15140, Tph_c15160, Tph_c15170, Tph_c15130

Subsystem: Carbon fixation pathways in prokaryotes